D-galactonate degradation in an organism or community that the file does not name
Subsystem of bin_003 (David-Lee86/min-com-choc), a genome-scale metabolic model of an organism or community that the file does not name. It holds 3 reactions and 3 genes.

reaction | equation | compartment | EC | gene rule | PMID
GALACTONDEHYDRAT-RXN: D-Galactonate hydro-lyase | D-galactonate => H2O + 2-dehydro-3-deoxy-D-galactonate | cytosol | - | bin_003_contig7_210437_211585_- | -
DEHYDDEOXGALACTKIN-RXN: ATP:2-dehydro-3-deoxy-galactonokinase | 2-dehydro-3-deoxy-D-galactonate + ATP => H+ + 2-dehydro-3-deoxy-D-galactonate 6-phosphate + ADP | cytosol | - | bin_003_contig7_212183_213058_- | -
DEHYDDEOXPHOSGALACT-ALDOL-RXN: 2-Dehydro-3-deoxy-D-galactonate-6-phosphate | 2-dehydro-3-deoxy-D-galactonate 6-phosphate => D-glyceraldehyde 3-phosphate + pyruvate | cytosol | - | bin_003_contig7_211582_212199_- | -

Genes: bin_003_contig7_210437_211585_-, bin_003_contig7_212183_213058_-, bin_003_contig7_211582_212199_-